A KEGG organism pathway
Organism: Anaplasma marginale Dawn (Prokaryotes > Bacteria > Alphaproteobacteria > Anaplasma)
The steps and any description are KEGG's general ones. This genome's genes are matched to them by orthology.

Reaction sequence 1:
1) Pyruvate + Thiamin diphosphate => 2-(alpha-Hydroxyethyl)thiamine diphosphate. Pyruvate + Thiamin diphosphate <=> 2-(alpha-Hydroxyethyl)thiamine diphosphate + CO2 (R00014, EC 1.2.4.1). Catalysed by pyruvate dehydrogenase E1 component subunit alpha: U370_00370; pyruvate dehydrogenase E1 component subunit beta: U370_05085.
2) 2-(alpha-Hydroxyethyl)thiamine diphosphate + Enzyme N6-(lipoyl)lysine <=> [Dihydrolipoyllysine-residue acetyltransferase] S-acetyldihydrolipoyllysine + Thiamin diphosphate (R03270, EC 1.2.4.1). Catalysed by pyruvate dehydrogenase E1 component subunit alpha: U370_00370; pyruvate dehydrogenase E1 component subunit beta: U370_05085.
3) [Dihydrolipoyllysine-residue acetyltransferase] S-acetyldihydrolipoyllysine <=> Acetyl-CoA + Enzyme N6-(dihydrolipoyl)lysine. Acetyl-CoA + Enzyme N6-(dihydrolipoyl)lysine <=> CoA + [Dihydrolipoyllysine-residue acetyltransferase] S-acetyldihydrolipoyllysine (R02569, EC 2.3.1.12). Catalysed by pyruvate dehydrogenase E2 component (dihydrolipoyllysine-residue acetyltransferase): U370_04450.
  Alternative to steps 1-3: Pyruvate => Acetyl-CoA. Pyruvate + CoA + NAD+ <=> Acetyl-CoA + CO2 + NADH + H+ (R00209, EC 1.2.1.104). Catalysed by pyruvate dehydrogenase E1 component subunit alpha: U370_00370; pyruvate dehydrogenase E1 component subunit beta: U370_05085; dihydrolipoyl dehydrogenase: U370_02975; pyruvate dehydrogenase E2 component (dihydrolipoyllysine-residue acetyltransferase): U370_04450.
4) Enzyme N6-(dihydrolipoyl)lysine <=> Enzyme N6-(lipoyl)lysine. Enzyme N6-(dihydrolipoyl)lysine + NAD+ <=> Enzyme N6-(lipoyl)lysine + NADH + H+ (R07618, EC 1.8.1.4). Catalysed by dihydrolipoyl dehydrogenase: U370_02975.

Further reactions:
  Pyruvate <=> Phosphoenolpyruvate. ATP + Pyruvate + Orthophosphate <=> AMP + Phosphoenolpyruvate + Diphosphate (R00206, EC 2.7.9.1). Catalysed by pyruvate, orthophosphate dikinase: U370_00730.
  (S)-Malate <=> Fumarate. (S)-Malate <=> Fumarate + H2O (R01082, EC 4.2.1.2). Catalysed by fumarate hydratase, class II: fumC (U370_03575).

Name of this pathway: Pyruvate metabolism - Anaplasma marginale Dawn
KEGG pathway amw00620
Class: Metabolism > Carbohydrate metabolism

Modules complete in this genome:
  Pyruvate oxidation, pyruvate => acetyl-CoA (M00307)
